SRR9206270.asm1 (Gibbons-Lab/2021_microbiome_course_data): Sulfur metabolism
Organism: an organism or community that the file does not name
5 reactions and 3 genes.
The model file names no subsystems; reactions are grouped by the subsystem or pathway that their identifiers have in BiGG, VMH, KEGG or MetaCyc, so a group may be only a fragment of its pathway.

1. Adenosine 5'-phosphosulfate reductase; (APSR), EC 1.8.4.10
   Adenosine 5'-phosphosulfate + Reduced thioredoxin -> AMP + 2 H+ + Sulfite + Oxidized thioredoxin  (cytosol)
   Genes: k141_119_129 or k141_87_45

2. FMNH2 dependent monooxygenase (FDMOtau)
   Reduced FMN + O2 + Taurine -> Aminoacetaldehyde + FMN C17H19N4O9P + H2O + H+ + Sulfite  (cytosol)

3. Aminoacetaldehyde oxidation (ALDD31)
   Aminoacetaldehyde + H2O + NAD+ <-> Glycine + 2 H+ + NADH  (cytosol)

4. Metanesulfonate reductase  NADPH2 (MSULR), EC 1.8.2.2
   Methanethiol + 3 H2O + 3 NADP+ <-> 4 H+ + Methanesulfonate + 3 NADPH  (cytosol)

5. Sulfite reductase (menaquinol) periplasmic (SULR2pp)
   2 H+ [periplasm] + 3 Menaquinol 8 [cytosol] + Sulfite [periplasm] -> 3 H2O [periplasm] + Hydrogen sulfide [periplasm] + 3 Menaquinone 8 [cytosol]
   Genes: k141_32_93